A KEGG organism pathway
Organism: Bacillus sp. S3 (Prokaryotes > Bacteria > Bacilli > Bacillus)
Projected from a reference pathway through KEGG orthologs, so not all of it need apply to this organism.

Interactions and regulation (reference wiring, genes placed by orthology):
* Key: -> activation, -| inhibition, => induced expression, =| repressed expression, --- binding, -+- dissociation, ..> indirect effect, -/- lost interaction, ... state change.
* Sulfate/Thiosulfate is linked to cysT (relation type not given)
* Orthophosphate is linked to the complex of FAY30_17035 [pstB]/FAY30_17040 [pstB] + pstA + pstC + FAY30_17055 [pstS] (relation type not given)
* Tungstate is linked to the complex of FAY30_20005 [tupC] + FAY30_20000 [tupB] + FAY30_19995 [tupA] (relation type not given)
* L-Glutamine is linked to the complex of FAY30_05555 [glnQ] + FAY30_05550 [glnP] (relation type not given)
* Orthophosphoric monoester is linked to the complex of FAY30_12890 [phnC] + FAY30_12885 [phnE] + FAY30_12895 [phnD] (relation type not given)
* Teichoic acid is linked to the complex of tagH + FAY30_24465 [tagG] (relation type not given)
* Taurine is linked to the complex of FAY30_14080 [tauB] + FAY30_14070 [tauC] + FAY30_14075 [tauA] (relation type not given)
* 4-Amino-5-hydroxymethyl-2-methylpyrimidine/N-Formyl-4-amino-5-aminomethyl-2-methylpyrimidine is linked to the complex of FAY30_11290 [thiX] + FAY30_11295 [thiY] (relation type not given)
* L-Aspartate/L-Glutamate/L-Glutamine is linked to the complex of FAY30_22325 [peb1A] + FAY30_22315 [peb1B]/FAY30_22320 [peb1B] + FAY30_22330 [peb1C] (relation type not given)
* Hemine is linked to the complex of FAY30_06115 [hrtA] + FAY30_06110 [hrtB] (relation type not given)
* Spermidine/Putrescine is linked to the complex of FAY30_05205 [potA] + FAY30_05200 [potB] + FAY30_05195 [potC] + FAY30_05190 [potD] (relation type not given)
* Fe3+ is linked to the complex of FAY30_03650 [afuC]/FAY30_18760 [afuC] + FAY30_03655 [afuB]/FAY30_18765 [afuB] + FAY30_03645 [afuA]/FAY30_18770 [afuA] (relation type not given)
* Molybdate is linked to the complex of modB + modA (relation type not given)
* L-Cystine is linked to the complex of FAY30_20035 [tcyC] + FAY30_20040 [tcyB] + FAY30_20045 [tcyA] (relation type not given)
* Bacitracin is linked to the complex of FAY30_03465 [bceA]/FAY30_12865 [bceA] + FAY30_03460 [bceB]/FAY30_12870 [bceB] (relation type not given)
* L-Arginine/L-Lysine/L-Histidine is linked to the complex of FAY30_16520 [artP] + FAY30_16515 [artQ] + FAY30_16510 [artR] (relation type not given)
* Heme is linked to the complex of FAY30_16735 [ccmB] + FAY30_16730 [ccmC] (relation type not given)
* Maltose/Maltodextrin is linked to ugpC (relation type not given)
* Betaine/Choline/L-Proline is linked to FAY30_13830 [proV] (relation type not given)
* Betaine/Choline/L-Proline is linked to the complex of FAY30_14705 [opuA] + FAY30_14710 [opuC] (relation type not given)
* Galactose oligosaccharide/Cyclomaltodextrin/Maltodextrin is linked to ugpC (relation type not given)
* L-Valine/L-Leucine/L-Isoleucine is linked to the complex of FAY30_04615 [livF] group (FAY30_04615 [livF], FAY30_11585 [livF], FAY30_13485 [livF], FAY30_19215 [livF], FAY30_25410 [livF]) + FAY30_04620 [livG] group (FAY30_04620 [livG], FAY30_11580 [livG], FAY30_13490 [livG], FAY30_19220 [livG], FAY30_25415 [livG]) + FAY30_04625 [livM] group (FAY30_04625 [livM], FAY30_11575 [livM], FAY30_13495 [livM], FAY30_19205 [livM], FAY30_25420 [livM]) + FAY30_04630 [livH] group (FAY30_04630 [livH], FAY30_11570 [livH], FAY30_13500 [livH], FAY30_19210 [livH], FAY30_25425 [livH]) + FAY30_04635 [livK] group (FAY30_04635 [livK], FAY30_11565 [livK], FAY30_13505 [livK], FAY30_19225 [livK], FAY30_25430 [livK]) (relation type not given)
* Melibiose/Raffinose/Isomaltotriose is linked to the complex of ugpC + FAY30_01710 [msmG]/FAY30_02190 [msmG] + FAY30_02185 [msmF] + FAY30_02180 [msmE] (relation type not given)
* Lactose/L-Arabinose is linked to the complex of FAY30_03330 [lacG]/FAY30_22835 [lacG] + FAY30_03325 [lacF]/FAY30_22840 [lacF] + FAY30_03320 [lacE]/FAY30_22845 [lacE] (relation type not given)
* Mannitol/D-Sorbitol is linked to ugpC (relation type not given)
* D-Methionine is linked to the complex of FAY30_19870 [metN]/FAY30_23950 [metN] + FAY30_19865 [metI]/FAY30_23955 [metI] + FAY30_19860 [metQ]/FAY30_23965 [metQ] (relation type not given)
* Sucrose/Maltose/alpha,alpha-Trehalose is linked to ugpC (relation type not given)
* Aldotetraouronic acid is linked to the complex of FAY30_21755 [lplC] group (FAY30_21755 [lplC], FAY30_22000 [lplC], FAY30_22445 [lplC], FAY30_26800 [lplC]) + FAY30_22005 [lplB]/FAY30_22450 [lplB]/FAY30_26805 [lplB] + FAY30_21760 [lplA]/FAY30_21995 [lplA]/FAY30_22440 [lplA] (relation type not given)
* Oligopeptide is linked to the complex of FAY30_07640 [oppF] + FAY30_07635 [oppD]/FAY30_22060 [oppD] + FAY30_07630 [oppC] + FAY30_07625 [oppB] + FAY30_07620 [oppA] (relation type not given)
* Dipeptide/Heme/5-Aminolevulinate is linked to FAY30_06230 [dppA] (relation type not given)
* Dipeptide is linked to the complex of FAY30_03950 [dppD] + FAY30_03945 [dppC] + FAY30_03940 [dppB1] + FAY30_03955 [dppE] (relation type not given)
* N-Acetyl-D-glucosamine is linked to the complex of FAY30_22190 [ngcG] + FAY30_22195 [ngcF] + FAY30_22200 [ngcE] (relation type not given)
* Glutathione is linked to the complex of FAY30_22555 [gsiD] + gsiC + FAY30_22565 [gsiB] (relation type not given)
* Cellobiose is linked to the complex of ugpC + FAY30_21700 [cebG] + FAY30_21705 [cebF] + FAY30_21710 [cebE] (relation type not given)
* alpha-1,5-L-Arabinobiose/alpha-1,5-L-Arabinotriose/alpha-1,5-L-Arabinotetraose is linked to ugpC (relation type not given)
* Chitobiose is linked to ugpC (relation type not given)
* D-Glucose/D-Mannose is linked to ugpC (relation type not given)
* Adenosine/Inosine/Uridine is linked to the complex of FAY30_09345 [bmpA]/FAY30_09875 [bmpA]/FAY30_23890 [bmpA] + FAY30_09360 [nupC]/FAY30_23910 [nupC] + FAY30_09350 [nupA]/FAY30_23885 [nupA] + FAY30_09355 [nupB]/FAY30_23880 [nupB] (relation type not given)
* Zinc cation is linked to the complex of FAY30_17115 [znuC] + FAY30_17110 [znuB] + FAY30_18930 [znuA] (relation type not given)
* Methyl beta-D-galactoside is linked to the complex of mglA + mglC + mglB (relation type not given)
* AI-2/D-Ribose/D-Xylose is linked to the complex of FAY30_23565 [rbsA] + FAY30_13775 [rbsC]/FAY30_23560 [rbsC] + FAY30_13785 [rbsB]/FAY30_23570 [rbsB] (relation type not given)
* Cobalt ion is linked to the complex of FAY30_20450 [cbiQ] + FAY30_20460 [cbiM] + FAY30_20445 [cbiO] (relation type not given)
* Nickel is linked to the complex of FAY30_20450 [cbiQ] + FAY30_20460 [cbiM] + FAY30_20445 [cbiO] (relation type not given)
* Biotin is linked to FAY30_02925 [bioY] (relation type not given)
* D-Rhamnose is linked to FAY30_13780 [rhaT] (relation type not given)
* Biotin is linked to the complex of FAY30_00785 [ecfT] group (FAY30_00785 [ecfT], FAY30_04610 [ecfT], FAY30_05160 [ecfT], FAY30_21865 [ecfT], FAY30_24140 [ecfT]) + FAY30_00775 [ecfA1]/FAY30_05165 [ecfA1] + FAY30_02925 [bioY] + FAY30_00780 [ecfA2]/FAY30_05170 [ecfA2] (relation type not given)

Genes:
* FAY30_00775: energy-coupling factor ABC transporter ATP-binding protein [K16786; EC 7.-.-.-]
* FAY30_00780: energy-coupling factor ABC transporter ATP-binding protein [K16787; EC 7.-.-.-]
* FAY30_00785: energy-coupling factor transporter transmembrane protein EcfT [K16785]
* FAY30_01080: ABC transporter ATP-binding protein [K18889]
* FAY30_01085: ABC transporter ATP-binding protein [K18890]
* FAY30_01710: carbohydrate ABC transporter permease [K10119]
* FAY30_02180: extracellular solute-binding protein [K10117]
* FAY30_02185: sugar ABC transporter permease [K10118]
* FAY30_02190: carbohydrate ABC transporter permease [K10119]
* FAY30_02925: biotin transporter BioY [K03523]
* mglB (FAY30_02995): galactose/glucose ABC transporter substrate-binding protein MglB [K10540]
* mglA (FAY30_03000): galactose/methyl galactoside ABC transporter ATP-binding protein MglA [K10542; EC 7.5.2.11]
* mglC (FAY30_03005): galactose/methyl galactoside ABC transporter permease MglC [K10541]
* FAY30_03320: sugar ABC transporter substrate-binding protein [K10188]
* FAY30_03325: sugar ABC transporter permease [K10189]
* FAY30_03330: carbohydrate ABC transporter permease [K10190]
* FAY30_03460: ABC transporter permease [K11632]
* FAY30_03465: ABC transporter ATP-binding protein [K11631]
* FAY30_03645: extracellular solute-binding protein [K02012]
* FAY30_03650: ABC transporter ATP-binding protein [K02010; EC 7.2.2.7]
* FAY30_03655: iron ABC transporter permease [K02011]
* FAY30_03940: ABC transporter permease [K16200]
* FAY30_03945: ABC transporter permease [K16201]
* FAY30_03950: ABC transporter ATP-binding protein [K16202]
* FAY30_03955: peptide ABC transporter substrate-binding protein [K16199]
* FAY30_04610: energy-coupling factor transporter transmembrane protein EcfT [K16785]
* FAY30_04615: ABC transporter ATP-binding protein [K01996]
* FAY30_04620: ABC transporter ATP-binding protein [K01995]
* FAY30_04625: branched-chain amino acid ABC transporter permease [K01998]
* FAY30_04630: branched-chain amino acid ABC transporter permease [K01997]
* FAY30_04635: ABC transporter substrate-binding protein [K01999]
* FAY30_05160: energy-coupling factor transporter transmembrane protein EcfT [K16785]
* FAY30_05165: ABC transporter ATP-binding protein [K16786; EC 7.-.-.-]
* FAY30_05170: ABC transporter ATP-binding protein [K16787; EC 7.-.-.-]
* FAY30_05190: ABC transporter substrate-binding protein [K11069]
* FAY30_05195: ABC transporter permease [K11070]
* FAY30_05200: ABC transporter permease [K11071]
* FAY30_05205: ABC transporter ATP-binding protein [K11072; EC 7.6.2.11]
* FAY30_05550: amino acid ABC transporter permease [K10037]
* FAY30_05555: amino acid ABC transporter ATP-binding protein [K10038; EC 7.4.2.1]
* FAY30_06110: ABC transporter permease [K09813]
* FAY30_06115: ABC transporter ATP-binding protein [K09814; EC 7.6.2.-]
* FAY30_06230: ABC transporter substrate-binding protein [K12368]
* ugpC (FAY30_07040): sn-glycerol-3-phosphate ABC transporter ATP-binding protein UgpC [K10112; EC 7.5.2.-]
* FAY30_07620: peptide ABC transporter substrate-binding protein [K15580]
* FAY30_07625: ABC transporter permease [K15581]
* FAY30_07630: ABC transporter permease [K15582]
* FAY30_07635: ABC transporter ATP-binding protein [K15583]
* FAY30_07640: ABC transporter ATP-binding protein [K10823]
* FAY30_09345: BMP family ABC transporter substrate-binding protein [K07335]
* FAY30_09350: ABC transporter ATP-binding protein [K23537]
* FAY30_09355: ABC transporter permease [K23535]
* FAY30_09360: ABC transporter permease [K23536]
* FAY30_09650: ATP-binding cassette domain-containing protein [K18889]
* FAY30_09655: ATP-binding cassette domain-containing protein [K18890]
* FAY30_09875: BMP family ABC transporter substrate-binding protein [K07335]
* FAY30_11290: ABC transporter permease [K15599]
* FAY30_11295: ABC transporter substrate-binding protein [K15598]
* FAY30_11475: sulfate ABC transporter substrate-binding protein [K23163]
* cysT (FAY30_11480): sulfate ABC transporter permease subunit CysT [K02045; EC 7.3.2.3]
* FAY30_11565: branched-chain amino acid ABC transporter substrate-binding protein [K01999]
* FAY30_11570: branched-chain amino acid ABC transporter permease [K01997]
* FAY30_11575: branched-chain amino acid ABC transporter permease [K01998]
* FAY30_11580: ABC transporter ATP-binding protein [K01995]
* FAY30_11585: ABC transporter ATP-binding protein [K01996]
* FAY30_12865: ABC transporter ATP-binding protein [K11631]
* FAY30_12870: ABC transporter permease [K11632]
* FAY30_12885: ABC transporter permease subunit [K02042]
* FAY30_12890: phosphonate ABC transporter ATP-binding protein [K02041; EC 7.3.2.2]
* FAY30_12895: putative selenate ABC transporter substrate-binding protein [K02044]
* FAY30_13070: ABC transporter ATP-binding protein [K18887]
* FAY30_13075: ABC transporter ATP-binding protein [K18888]
* FAY30_13485: ABC transporter ATP-binding protein [K01996]
* FAY30_13490: ABC transporter ATP-binding protein [K01995]
* FAY30_13495: branched-chain amino acid ABC transporter permease [K01998]
* FAY30_13500: branched-chain amino acid ABC transporter permease [K01997]
* FAY30_13505: branched-chain amino acid ABC transporter substrate-binding protein [K01999]
* FAY30_13775: ABC transporter permease [K10440]
* FAY30_13780: sugar ABC transporter ATP-binding protein [K10562; EC 7.5.2.-]
* FAY30_13785: sugar ABC transporter substrate-binding protein [K10439]
* FAY30_13830: glycine betaine/L-proline ABC transporter ATP-binding protein [K02000; EC 7.6.2.9]
* FAY30_14070: ABC transporter permease [K15552]
* FAY30_14075: taurine ABC transporter substrate-binding protein [K15551]
* FAY30_14080: ABC transporter ATP-binding protein [K10831; EC 7.6.2.7]
* FAY30_14705: ATP-binding cassette domain-containing protein [K05847; EC 7.6.2.9]
* FAY30_14710: ABC transporter permease subunit [K05845, K05846]
* FAY30_16510: amino acid ABC transporter ATP-binding protein [K23060; EC 7.4.2.1]
* FAY30_16515: amino acid ABC transporter permease [K17077]
* FAY30_16520: transporter substrate-binding domain-containing protein [K23059]
* FAY30_16730: cytochrome C assembly protein [K02195]
* FAY30_16735: transcriptional regulator [K02194]
* FAY30_17035: phosphate ABC transporter ATP-binding protein [K02036; EC 7.3.2.1]
* FAY30_17040: phosphate ABC transporter ATP-binding protein [K02036; EC 7.3.2.1]
* pstA (FAY30_17045): phosphate ABC transporter permease PstA [K02038]
* pstC (FAY30_17050): phosphate ABC transporter permease subunit PstC [K02037]
* FAY30_17055: phosphate ABC transporter substrate-binding protein [K02040]
* FAY30_17110: metal ABC transporter permease [K09816]
* FAY30_17115: metal ABC transporter ATP-binding protein [K09817; EC 7.2.2.20]
* FAY30_18760: ABC transporter ATP-binding protein [K02010; EC 7.2.2.7]
* FAY30_18765: iron ABC transporter permease [K02011]
* FAY30_18770: Fe(3+) ABC transporter substrate-binding protein [K02012]
* FAY30_18930: adhesin [K09815]
* FAY30_19205: branched-chain amino acid ABC transporter permease [K01998]
* FAY30_19210: branched-chain amino acid ABC transporter permease [K01997]
* FAY30_19215: ABC transporter ATP-binding protein [K01996]
* FAY30_19220: ABC transporter ATP-binding protein [K01995]
* FAY30_19225: ABC transporter permease [K01999]
* FAY30_19860: MetQ/NlpA family ABC transporter substrate-binding protein [K02073]
* FAY30_19865: ABC transporter permease [K02072]
* FAY30_19870: methionine ABC transporter ATP-binding protein [K02071]
* FAY30_19995: tungsten ABC transporter substrate-binding protein [K05772]
* FAY30_20000: ABC transporter permease subunit [K05773]
* FAY30_20005: ATP-binding cassette domain-containing protein [K06857; EC 7.3.2.6]
* FAY30_20035: amino acid ABC transporter ATP-binding protein [K10010; EC 7.4.2.1]
* FAY30_20040: amino acid ABC transporter permease [K10009]
* FAY30_20045: amino acid ABC transporter substrate-binding protein [K02424]
* FAY30_20445: ABC transporter ATP-binding protein [K02006]
* FAY30_20450: hypothetical protein [K02008]
* FAY30_20460: cobalamin biosynthesis protein CbiM [K02007]
* FAY30_20580: ABC transporter permease [K09811]
* ftsE (FAY30_20585): cell division ATP-binding protein FtsE [K09812]
* FAY30_21700: carbohydrate ABC transporter permease [K10242]
* FAY30_21705: sugar ABC transporter permease [K10241]
* FAY30_21710: extracellular solute-binding protein [K10240]
* FAY30_21755: carbohydrate ABC transporter permease [K17320]
* FAY30_21760: extracellular solute-binding protein [K17318]
* FAY30_21865: energy-coupling factor transporter transmembrane protein EcfT [K16785]
* FAY30_21995: extracellular solute-binding protein [K17318]
* FAY30_22000: carbohydrate ABC transporter permease [K17320]
* FAY30_22005: sugar ABC transporter permease [K17319]
* FAY30_22060: ABC transporter ATP-binding protein [K15583]
* FAY30_22190: carbohydrate ABC transporter permease [K10202]
* FAY30_22195: sugar ABC transporter permease [K10201]
* FAY30_22200: carbohydrate ABC transporter substrate-binding protein [K10200]
* FAY30_22315: amino acid ABC transporter permease [K10040]
* FAY30_22320: amino acid ABC transporter permease [K10040]
* FAY30_22325: transporter substrate-binding domain-containing protein [K10039]
* FAY30_22330: amino acid ABC transporter ATP-binding protein [K10041; EC 7.4.2.1]
* FAY30_22400: ABC transporter ATP-binding protein [K18890]
* FAY30_22405: ABC transporter ATP-binding protein [K18889]
* FAY30_22440: extracellular solute-binding protein [K17318]
* FAY30_22445: carbohydrate ABC transporter permease [K17320]
* FAY30_22450: sugar ABC transporter permease [K17319]
* FAY30_22555: ABC transporter permease subunit [K13891]
* gsiC (FAY30_22560): glutathione ABC transporter permease GsiC [K13890]
* FAY30_22565: glutathione ABC transporter substrate-binding protein [K13889]
* FAY30_22835: carbohydrate ABC transporter permease [K10190]
* FAY30_22840: sugar ABC transporter permease [K10189]
* FAY30_22845: sugar ABC transporter substrate-binding protein [K10188]
* FAY30_23560: ABC transporter permease [K10440]
* FAY30_23565: sugar ABC transporter ATP-binding protein [K10441; EC 7.5.2.7]
* FAY30_23570: sugar ABC transporter substrate-binding protein [K10439]
* FAY30_23880: ABC transporter permease [K23535]
* FAY30_23885: ABC transporter ATP-binding protein [K23537]
* FAY30_23890: BMP family ABC transporter substrate-binding protein [K07335]
* FAY30_23910: ABC transporter permease [K23536]
* FAY30_23950: methionine ABC transporter ATP-binding protein [K02071]
* FAY30_23955: ABC transporter permease [K02072]
* FAY30_23965: metal ABC transporter substrate-binding protein [K02073]
* FAY30_24140: energy-coupling factor transporter transmembrane protein EcfT [K16785]
* tagH (FAY30_24460): teichoic acids export ABC transporter ATP-binding subunit TagH [K09693; EC 7.5.2.4]
* FAY30_24465: ABC transporter permease [K09692]
* modA (FAY30_25260): molybdate ABC transporter substrate-binding protein [K02020]
* modB (FAY30_25265): molybdate ABC transporter permease subunit [K02018]
* FAY30_25365: copper ABC transporter permease [K19341]
* FAY30_25370: ABC transporter ATP-binding protein [K19340]
* FAY30_25410: ABC transporter ATP-binding protein [K01996]
* FAY30_25415: ABC transporter ATP-binding protein [K01995]
* FAY30_25420: branched-chain amino acid ABC transporter permease [K01998]
* FAY30_25425: branched-chain amino acid ABC transporter permease [K01997]
* FAY30_25430: ABC transporter substrate-binding protein [K01999]
* FAY30_25445: ABC transporter ATP-binding protein [K18888]
* FAY30_25450: ABC transporter ATP-binding protein [K18887]
* FAY30_26800: carbohydrate ABC transporter permease [K17320]
* FAY30_26805: sugar ABC transporter permease [K17319]
* FAY30_26875: ATP-binding cassette domain-containing protein [K18890]

Compounds on the reference map, across all species:
Orthophosphate; L-Glutamate; D-Glucose; Heme; Manganese; Glycine; Zinc cation; L-Alanine; L-Lysine; L-Aspartate; Glutathione; Sulfate; L-Arginine; L-Glutamine; L-Serine; Copper; L-Ornithine; L-Phenylalanine; Urea; Nitrite; Sucrose; sn-Glycerol 3-phosphate; D-Fructose; Oligopeptide; Dipeptide; Choline; Glycerol; Biotin; D-Ribose; L-Leucine; Putrescine; L-Histidine; myo-Inositol; N-Acetyl-D-glucosamine; L-Proline; L-Amino acid; D-Mannose; Cobalt ion; D-Xylose; L-Valine; Cellobiose; L-Threonine; Maltose; Adenosine; Lactose; Nitrate; Taurine; Riboflavin; L-Arabinose; HCO3-; Nickel; Inosine; Uridine; Spermidine; Thiosulfate; Deoxyguanosine; D-Galacturonate; Lipopolysaccharide; Thiamine; Xylitol; Guanosine; Mannitol; L-Isoleucine; 5-Aminolevulinate; Pectate; Cytidine; Carnitine; L-Cystine; Raffinose; Erythritol; Deoxyuridine; Deoxyadenosine; Betaine; D-Sorbitol; D-Methionine; Phospholipid; Deoxycytidine; Choline sulfate; Cyclomaltodextrin; alpha,alpha-Trehalose; Orthophosphoric monoester; Hydroxyproline; Inositol 1-phosphate; 4-Trimethylammoniobutanoate; 4-Amino-5-hydroxymethyl-2-methylpyrimidine; Sodium cation; Cyanate; D-Allose; Phthalate; Xylobiose; Bacitracin; Chitobiose; Nopaline; D-Rhamnose; Xanthosine; Lipoprotein; Maltotriose; Maltodextrin; Oleandomycin; Isomaltotriose; Digalacturonate; 2-Aminoethylphosphonate; Galactose oligosaccharide; Methyl beta-D-galactoside; (E)-4-(Trimethylammonio)but-2-enoate; Octopine; Ciprofloxacin; Melibiose; Deoxyinosine; Vitamin B12; Fe(III)hydroxamate; Fe(III)dicitrate; Fe-enterobactin; Molybdate; Norfloxacin; Capsular polysaccharide; Lipo-oligosaccharide; Teichoic acid; Hemine; Sparfloxacin; Moxifloxacin; Polymyxin B; Colistin sulfate; Fe2+; Fe3+; Alkanesulfonate; Coelichelin; AI-2; Mannopine; Nickel(2+); N-Formyl-4-amino-5-aminomethyl-2-methylpyrimidine; alpha-1,5-L-Arabinobiose; alpha-1,5-L-Arabinotriose; alpha-1,5-L-Arabinotetraose; Aldotetraouronic acid; Tungstate; D-Galactofuranose; S-Methyl-L-cysteine; Maltotetraose

The pathway described above: ABC transporters - Bacillus sp. S3
KEGG pathway baca02010
Class: Environmental Information Processing > Membrane transport

The ATP-binding cassette (ABC) transporters form one of the largest known protein families, and are widespread in bacteria, archaea, and eukaryotes. They couple ATP hydrolysis to active transport of a wide variety of substrates such as ions, sugars, lipids, sterols, peptides, proteins, and drugs. The structure of a prokaryotic ABC transporter usually consists of three components; typically two integral membrane proteins each having six transmembrane segments, two peripheral proteins that bind and hydrolyze ATP, and a periplasmic (or lipoprotein) substrate-binding protein. Many of the genes for the three components form operons as in fact observed in many bacterial and archaeal genomes. On the other hand, in a typical eukaryotic ABC transporter, the membrane spanning protein and the ATP-binding protein are fused, forming a multi-domain protein with the membrane-spanning domain (MSD) and the nucleotide-binding domain (NBD).
